Propanoate metabolism in an organism or community that the file does not name
Subsystem of Pseudomonas_A_stutzeri_MAG_01__testmultiplegenomes_RAST_fbamodel_SEED_model (TheMEMOLab/SalmonMicrobialGenomeAtlas_SMGA), a genome-scale metabolic model of an organism or community that the file does not name. It holds 6 reactions and 12 genes.
The model file names no subsystems; reactions are grouped by the subsystem or pathway that their identifiers have in BiGG, VMH, KEGG or MetaCyc, so a group may be only a fragment of its pathway.

reaction | equation | compartment | EC | gene rule | PMID
2S 3R 3 hydroxybutane 1 2 3 tricarboxylate pyruvate lyase succinate forming | Methylisocitrate <=> Pyruvate + Succinate | cytosol_0 | 4.1.3.30 | Pseudomonas_A_stutzeri_MAG_01__testmultiplegenomes.RAST.CDS.2610 | -
Propionyladenylate CoA propionyltransferase | CoA + Propionyladenylate => AMP + H+ + Propionyl-CoA | cytosol_0 | 6.2.1.1, 6.2.1.17 | Pseudomonas_A_stutzeri_MAG_01__testmultiplegenomes.RAST.CDS.2974 | -
propanoyl CoA phosphate propanoyltransferase | Phosphate + Propionyl-CoA <=> CoA + Propionyl phosphate | cytosol_0 | 2.3.1.-, 2.3.1.222, 2.3.1.8 | Pseudomonas_A_stutzeri_MAG_01__testmultiplegenomes.RAST.CDS.977 | -
propanoyl CoA oxaloacetate C propanoyltransferase thioester hydrolysing 1 carboxyethyl forming | H2O + Oxaloacetate + Propionyl-CoA => CoA + H+ + 2-Methylcitrate | cytosol_0 | 2.3.3.5, 4.1.3.31 | Pseudomonas_A_stutzeri_MAG_01__testmultiplegenomes.RAST.CDS.2611 | -
(2S,3R)-3-Hydroxybutane-1,2,3-tricarboxylate hydro-lyase | Methylisocitrate <=> H2O + cis-2-Methylaconitate | cytosol_0 | 4.2.1.99 | Pseudomonas_A_stutzeri_MAG_01__testmultiplegenomes.RAST.CDS.3325 | -
Propane-1,3-diol:NAD+ 1-oxidoreductase | NADH + H+ + Propanal <=> NAD + Optal | cytosol_0 | 1.1.1.1, 1.1.1.202 | Pseudomonas_A_stutzeri_MAG_01__testmultiplegenomes.RAST.CDS.2357 or Pseudomonas_A_stutzeri_MAG_01__testmultiplegenomes.RAST.CDS.4063 or Pseudomonas_A_stutzeri_MAG_01__testmultiplegenomes.RAST.CDS.2930 or Pseudomonas_A_stutzeri_MAG_01__testmultiplegenomes.RAST.CDS.2840 or Pseudomonas_A_stutzeri_MAG_01__testmultiplegenomes.RAST.CDS.3874 or Pseudomonas_A_stutzeri_MAG_01__testmultiplegenomes.RAST.CDS.1337 or Pseudomonas_A_stutzeri_MAG_01__testmultiplegenomes.RAST.CDS.418 | -